Tetrahydrobiopterin metabolism in Shigella dysenteriae 155 74
Subsystem of AGORA2 Shigella dysenteriae 155 74, a genome-scale metabolic model of Shigella dysenteriae 155 74, version 2.01. It holds 3 reactions and 2 genes.

1. 6, 7-Dihydropteridine Reductase (DHPR), EC 1.5.1.34
   6,7-dihydrobiopterin + H+ + NADH => NAD+ + 5,6,7,8-tetrahydrobiopterin  (cytosol)
   Genes: SD15574_RS04275

2. GTP Cyclohydrolase I (GTPCI), EC 3.5.4.16
   GTP + H2O => 7,8-dihydroneopterin 3-triphosphate(4-) + Formate + H+  (cytosol)
   Genes: 766142.3.1272_1.peg

3. NADPH:6, 7-Dihydropteridine Oxidoreductase Ec:1.5.1.34 (r0398)
   6,7-dihydrobiopterin + H+ + NADPH => NADP+ + 5,6,7,8-tetrahydrobiopterin  (cytosol)
   Genes: SD15574_RS04275

Genes: SD15574_RS04275, 766142.3.1272_1.peg